Alanine and aspartate metabolism in Ruminococcus torques ATCC 27756
Subsystem of AGORA2 Ruminococcus torques ATCC 27756, a genome-scale metabolic model of Ruminococcus torques ATCC 27756, version 2.01. It holds 8 reactions and 15 genes.

1. Alanine Racemase, EC 5.1.1.1
   L-alanine ⇌ D-alanine  (cytosol)
   Genes: 411460.6.2158.peg

2. D-alanine--D-alanine ligase (EC 6.3.2.4)
   2 D-alanine + ATP → ADP + D-Alanyl-D-alanine + H+ + phosphate  (cytosol)
   Genes: 411460.6.peg.2145

3. Argininosuccinate Synthase, EC 6.3.4.5
   L-aspartate + ATP + L-citrulline → AMP + N(omega)-(L-Arginino)succinate + H+ + Diphosphate  (cytosol)
   Genes: 411460.6.389_23.peg or 411460.6.603_23.peg

4. Argininosuccinate Lyase, EC 4.3.2.1
   N(omega)-(L-Arginino)succinate ⇌ L-arginine + Fumarate  (cytosol)
   Genes: 411460.6.1378_25.peg or 411460.6.1781_26.peg

5. Asparagine Synthase (Glutamine-Hydrolysing), EC 6.3.5.4
   L-aspartate + ATP + L-glutamine + H2O → AMP + L-asparagine + L-glutamate + H+ + Diphosphate  (cytosol)
   Genes: 411460.6.1008_11.peg or 411460.6.1453_11.peg or 411460.6.2248_14.peg or 411460.6.404_11.peg

6. Aspartate Transaminase, EC 2.6.1.1
   2-Oxoglutarate + L-aspartate ⇌ L-glutamate + Oxaloacetate  (cytosol)
   Genes: 411460.6.2547.peg or 411460.6.791.peg or 411460.6.866.peg

7. asparagine synthetase, EC 6.3.1.1
   L-aspartate + ATP + Ammonium → AMP + L-asparagine + H+ + Diphosphate  (cytosol)
   Genes: 411460.6.289.peg

8. L-aspartase, EC 4.3.1.1
   L-aspartate → Fumarate + Ammonium  (cytosol)
   Genes: 411460.6.peg.177

Genes: 411460.6.peg.2145, 411460.6.2158.peg, 411460.6.1378_25.peg, 411460.6.1781_26.peg, 411460.6.389_23.peg, 411460.6.603_23.peg, 411460.6.1008_11.peg, 411460.6.1453_11.peg, 411460.6.2248_14.peg, 411460.6.404_11.peg, 411460.6.289.peg, 411460.6.peg.177, 411460.6.2547.peg, 411460.6.791.peg, 411460.6.866.peg